One subsystem of AGORA2 Salmonella enterica subsp enterica serovar Agona str 53 F 08, a genome-scale metabolic model of Salmonella enterica subsp enterica serovar Agona str 53 F 08, version 2.01: 3 reactions and 3 genes.

- p-Hydroxyphenylethanolamine <=> (4-hydroxyphenyl)acetaldehyde + Ammonium in the cytosol. Octopamine hydro-lyase (deaminating), encoded by WP_001530644.1 or SA53_RS27345.
- FAD + H2O + trimethylamine => FADH2 + H+ + Trimethylamine N-oxide in the cytosol. NADH:trimethylamine-N-oxide oxidoreductase, irreversible, encoded by SA53_RS24230.
- 2 H+ + NADH + Trimethylamine N-oxide => H2O + NAD+ + trimethylamine in the cytosol. NADH:trimethylamine-N-oxide oxidorductase, irreversible, encoded by SA53_RS24230.

Subsystem: Primary amine metabolism